A KEGG organism pathway
Organism: Arsenophonus endosymbiont of Aleurodicus dispersus (Prokaryotes > Bacteria > Enterobacteria > Arsenophonus)
Derived from the reference map by orthology, which does not show that the pathway is active here.
Only part of this genome's gene assignments is listed here.

## Reaction sequence 1 (genes listed for only part of it)
1. Malonyl-[acyl-carrier protein] => Malonyl-[acp] methyl ester. Reaction R09543.
2. Malonyl-[acp] methyl ester => 3-Ketoglutaryl-[acp] methyl ester. Malonyl-[acp] methyl ester + Malonyl-[acyl-carrier protein] <=> 3-Ketoglutaryl-[acp] methyl ester + CO2 + Acyl-carrier protein (R10115, EC 2.3.1.179, 2.3.1.41). Catalysed by 3-oxoacyl-[acyl-carrier-protein] synthase I: fabB (ARADI_0658); 3-oxoacyl-[acyl-carrier-protein] synthase II: fabF (ARADI_0577).
3. 3-Ketoglutaryl-[acp] methyl ester => 3-Hydroxyglutaryl-[acp] methyl ester. 3-Ketoglutaryl-[acp] methyl ester + NADPH + H+ <=> 3-Hydroxyglutaryl-[acp] methyl ester + NADP+ (R10116, EC 1.1.1.100). Catalysed by 3-oxoacyl-[acyl-carrier protein] reductase: fabG (ARADI_0579).
4. 3-Hydroxyglutaryl-[acp] methyl ester => Enoylglutaryl-[acp] methyl ester. 3-Hydroxyglutaryl-[acp] methyl ester <=> Enoylglutaryl-[acp] methyl ester + H2O (R10117, EC 4.2.1.59). Catalysed by 3-hydroxyacyl-[acyl-carrier-protein] dehydratase: fabZ (ARADI_0133).
5. Enoylglutaryl-[acp] methyl ester => Glutaryl-[acp] methyl ester. Enoylglutaryl-[acp] methyl ester + NADPH + H+ <=> Glutaryl-[acp] methyl ester + NADP+ (R10118, EC 1.3.1.10). Catalysed by enoyl-[acyl-carrier protein] reductase I: fabI (ARADI_0558).
6. Glutaryl-[acp] methyl ester => 3-Ketopimeloyl-[acp] methyl ester. Glutaryl-[acp] methyl ester + Malonyl-[acyl-carrier protein] <=> 3-Ketopimeloyl-[acp] methyl ester + CO2 + Acyl-carrier protein (R10119, EC 2.3.1.179, 2.3.1.41). Catalysed by 3-oxoacyl-[acyl-carrier-protein] synthase I: fabB; 3-oxoacyl-[acyl-carrier-protein] synthase II: fabF.
7. 3-Ketopimeloyl-[acp] methyl ester => 3-Hydroxypimeloyl-[acp] methyl ester. 3-Ketopimeloyl-[acp] methyl ester + NADPH + H+ <=> 3-Hydroxypimeloyl-[acp] methyl ester + NADP+ (R10120, EC 1.1.1.100). Catalysed by 3-oxoacyl-[acyl-carrier protein] reductase: fabG.
8. 3-Hydroxypimeloyl-[acp] methyl ester => Enoylpimeloyl-[acp] methyl ester. 3-Hydroxypimeloyl-[acp] methyl ester <=> Enoylpimeloyl-[acp] methyl ester + H2O (R10121, EC 4.2.1.59). Catalysed by 3-hydroxyacyl-[acyl-carrier-protein] dehydratase: fabZ.
9. Enoylpimeloyl-[acp] methyl ester => Pimeloyl-[acyl-carrier protein] methyl ester. Enoylpimeloyl-[acp] methyl ester + NADPH + H+ <=> Pimeloyl-[acyl-carrier protein] methyl ester + NADP+ (R10122, EC 1.3.1.10). Catalysed by enoyl-[acyl-carrier protein] reductase I: fabI.
10. Pimeloyl-[acyl-carrier protein] methyl ester => Pimeloyl-[acyl-carrier protein]. Reaction R09725.

## Further reactions
* 8-Amino-7-oxononanoate => 7,8-Diaminononanoate. S-Adenosyl-L-methionine + 8-Amino-7-oxononanoate <=> S-Adenosyl-4-methylthio-2-oxobutanoate + 7,8-Diaminononanoate (R03231, EC 2.6.1.62). Catalysed by adenosylmethionine---8-amino-7-oxononanoate aminotransferase: bioA (ARADI_0561).
* 7,8-Diaminononanoate => Dethiobiotin. ATP + 7,8-Diaminononanoate + CO2 <=> ADP + Orthophosphate + Dethiobiotin (R03182, EC 6.3.3.3). Catalysed by dethiobiotin synthetase: bioD1 (ARADI_0564).
* 8-Amino-7-(carboxyamino)nonanoate => Dethiobiotin. 8-Amino-7-(carboxyamino)nonanoate + ATP <=> Dethiobiotin + ADP + Orthophosphate (R12934, EC 6.3.3.3). Catalysed by dethiobiotin synthetase: bioD1.
* Biotin => Biotinyl-5'-AMP. ATP + Biotin <=> Diphosphate + Biotinyl-5'-AMP (R01074, EC 6.3.4.15). Catalysed by BirA family transcriptional regulator, biotin operon repressor / biotin---[acetyl-CoA-carboxylase] ligase: birA (ARADI_0434).
* Biotinyl-5'-AMP => Holo-[carboxylase]. Biotinyl-5'-AMP + Apo-[carboxylase] <=> AMP + Holo-[carboxylase] (R05145, EC 6.3.4.15). Catalysed by BirA family transcriptional regulator, biotin operon repressor / biotin---[acetyl-CoA-carboxylase] ligase: birA.

Name of this pathway: Biotin metabolism - Arsenophonus endosymbiont of Aleurodicus dispersus
KEGG pathway aen00780
Class: Metabolism > Metabolism of cofactors and vitamins
